AGORA2 Klebsiella pneumoniae VAKPC254: Valine, leucine, and isoleucine metabolism
Organism: Klebsiella pneumoniae VAKPC254
37 reactions and 53 genes.
Reactions are grouped by the subsystem they have in other AGORA2 strains.

reaction | equation | compartment | EC | gene rule | PMID
ACOADH2: acyl-CoA dehydrogenase (Isobutiryl-CoA) | 2 isobutyryl-CoA(4-) + O2 -> 2 2-Methylprop-2-enoyl-CoA + 2 H2O | cytoplasm | 1.3.8.1 | HK37_RS12255 or HK37_RS01520 | -
AHCVL: L-2-aminohexanedioate:L-cysteine:L-valine ligase (AMP-forming, valine-inverting) | L-2-aminoadipate(1-) + 3 ATP + L-cysteine + H2O + L-valine <-> 3 AMP + delta(L-2-Aminoadipyl)-L-cysteinyl-D-valine + 3 H+ + 3 Diphosphate | cytoplasm | - | WP_002916600.1 | -
ALAM: (2S)-alpha-Leucine 2,3-aminomutase | L-leucine <-> (3R)-beta-Leucine | cytoplasm | - | WP_002893882.1 or HK37_RS14325 | -
DHAD1: dihydroxy-acid dehydratase (2,3-dihydroxy-3-methylbutanoate) | (R)-2,3-Dihydroxy-3-methylbutanoate -> 3-methyl-2-oxobutanoate + H2O | cytoplasm | 4.2.1.9 | 1284825.3.3032.peg | -
3MOBS: 3-methyl-2-oxobutanoate synthase | 3-Carboxy-3-hydroxy-4-methylpentanoate + CoA + H+ <-> 3-methyl-2-oxobutanoate + Acetyl-CoA + H2O | cytoplasm | 2.3.3.13, 4.1.3.12 | 1284825.3.3144.peg or 1284825.3.5129.peg | -
VALTA: Valine Transaminase | 2-Oxoglutarate + L-valine <-> 3-methyl-2-oxobutanoate + L-glutamate | cytoplasm | 2.6.1.42, 2.6.1.6 | 1284825.3.3031_18.peg | -
VPAMTr: Valine-pyruvate aminotransferase, reversible | Pyruvate + L-valine <-> 3-methyl-2-oxobutanoate + L-alanine | cytoplasm | 2.6.1.66 | 1284825.3.3431.peg | -
ILETA: Isoleucine Transaminase | 2-Oxoglutarate + L-isoleucine <-> 3-methyl-2-oxopentanoate + L-glutamate | cytoplasm | 2.6.1.42 | 1284825.3.3031_18.peg | -
OIVD3: 2-oxoisovalerate dehydrogenase (acylating; 3-methyl-2-oxopentanoate) | 3-methyl-2-oxopentanoate + CoA + NAD+ -> 2-methylbutanoyl-CoA(4-) + CO2 + NADH | cytoplasm | 1.2.1.25 | - | -
ACOAD20: (S)-2-methylbutanoyl-CoA:oxygen 2,3-oxidoreductase | 2 2-methylbutanoyl-CoA(4-) + O2 -> 2 2-methylcrotonoyl-CoA(4-) + 2 H2O | cytoplasm | 1.3.8.1 | HK37_RS01520 or HK37_RS12255 | -
LEUTA: Leucine Transaminase | 2-Oxoglutarate + L-leucine <-> 4-methyl-2-oxopentanoate + L-glutamate | cytoplasm | 2.6.1.42, 2.6.1.6, 2.6.1.67 | 1284825.3.3031_18.peg | -
OIVD1r: 2-oxoisovalerate dehydrogenase (acylating; 4-methyl-2-oxopentaoate) | 4-methyl-2-oxopentanoate + CoA + NAD+ <-> CO2 + Isovaleryl-CoA + NADH | cytoplasm | 1.2.1.25 | - | -
ACOAD8: 3-Methylbutanoyl-CoA:(acceptor) 2,3-oxidoreductase | FAD + Isovaleryl-CoA <-> 3-methylbut-2-enoyl-CoA(4-) + FADH2 | cytoplasm | 1.3.8.4 | WP_004152018.1 or HK37_RS02850 or HK37_RS02860 or WP_004151338.1 | -
HIBD: 3 hydroxyisobutyrate dehydrogenase | 3-hydroxy-2-methylpropanoate + NAD+ -> 2-methyl-3-oxopropanoate + H+ + NADH | cytoplasm | 1.1.1.31 | WP_004151610.1 or HK37_RS18320 or HK37_RS14625 or HK37_RS26520 or WP_071526697.1 or WP_004151610.1 | -
MMSAD1: methylmalonate-semialdehyde dehydrogenase | 2-methyl-3-oxopropanoate + CoA + NAD+ -> CO2 + NADH + Propanoyl-CoA | cytoplasm | 1.2.1.27 | HK37_RS24800 | -
IPMD2: (2R,3S)-3-methylmalate:NAD+ oxidoreductase | D-erythro-3-Methylmalate + NAD+ -> 2-Oxobutanoate + CO2 + NADH | cytoplasm | - | 1284825.3.5130.peg | -
ACHBPL: (S)-2-Aceto-2-hydroxybutanoate pyruvate-lyase (carboxylating) | 2-Oxobutanoate + Hydroxy ethyl Thiamin diphosphate <-> (S)-2-Aceto-2-hydroxybutanoate + Thiamine diphosphate | cytoplasm | 2.2.1.6 | 1284825.3.3029_6.peg or 1284825.3.3030_7.peg or 1284825.3.3603_6.peg or 1284825.3.3604_7.peg or 1284825.3.5125_7.peg or 1284825.3.5126_6.peg | -
2AHBUTI: (S)-2-Aceto-2-hydroxybutanoate isomerase | (S)-2-Aceto-2-hydroxybutanoate <-> (R)-3-Hydroxy-3-methyl-2-oxopentanoate | cytoplasm | 1.1.1.86, 5.4.99.3 | HK37_RS11590 or WP_002883178.1 or HK37_RS11590 or WP_002883178.1 | -
23DHMPO: (R)-2,3-Dihydroxy-3-methylpentanoate:NADP+ oxidoreductase | (R)-2,3-Dihydroxy-3-methylpentanoate + NADP+ <-> (R)-3-Hydroxy-3-methyl-2-oxopentanoate + H+ + NADPH | cytoplasm | 1.1.1.86 | HK37_RS11590 or WP_002883178.1 or HK37_RS11590 or WP_002883178.1 | -
KARA2: ketol-acid reductoisomerase (2-Acetolactate) | (S)-2-Aceto-2-hydroxybutanoate + H+ + NADPH <-> (R)-2,3-Dihydroxy-3-methylpentanoate + NADP+ | cytoplasm | 1.1.1.86 | 1284825.3.3035.peg | -
DHAD2: Dihydroxy-acid dehydratase (2,3-dihydroxy-3-methylpentanoate) | (R)-2,3-Dihydroxy-3-methylpentanoate -> 3-methyl-2-oxopentanoate + H2O | cytoplasm | 4.2.1.9 | 1284825.3.3032.peg | -
ACLS_a: pyruvatethiamin diphosphate acetaldehydetransferase | H+ + Pyruvate + Thiamine diphosphate -> CO2 + Hydroxy ethyl Thiamin diphosphate | cytoplasm | 2.2.1.6 | HK37_RS14720 or ((HK37_RS11620 or HK37_RS01275 or HK37_RS08775) and (WP_002888536.1 or HK37_RS11615 or HK37_RS01280 or HK37_RS08770)) or HK37_RS18345 or HK37_RS01460 or WP_002915043.1 or WP_004151180.1 or HK37_RS14720 | -
ACLS_b: 2-Acetolactate pyruvate-lyase (carboxylating) | (S)-2-Acetolactate + Thiamine diphosphate <-> Hydroxy ethyl Thiamin diphosphate + Pyruvate | cytoplasm | 2.2.1.6 | 1284825.3.3029_6.peg or 1284825.3.3030_7.peg or 1284825.3.3603_6.peg or 1284825.3.3604_7.peg or 1284825.3.5125_7.peg or 1284825.3.5126_6.peg | -
ACLS: acetolactate synthase | H+ + 2 Pyruvate -> (S)-2-Acetolactate + CO2 | cytoplasm | 2.2.1.6 | WP_002915043.1 or WP_004151180.1 | -
ALACI: (S)-2-Acetolactate isomerase | (S)-2-Acetolactate <-> 2-Oxo-3-hydroxyisovalerate | cytoplasm | 5.4.99.3, 1.1.1.86 | 1284825.3.3035.peg | -
KARA3: ketol-acid reductoisomerase (2,3-dihydroxy-3-methylbutanoate) | (R)-2,3-Dihydroxy-3-methylbutanoate + NADP+ <-> 2-Oxo-3-hydroxyisovalerate + H+ + NADPH | cytoplasm | 1.1.1.86 | 1284825.3.3035.peg | -
KARA1: ketol-acid reductoisomerase (2,3-dihydroxy-3-methylbutanoate) | (R)-2,3-Dihydroxy-3-methylbutanoate + NADP+ <-> (S)-2-Acetolactate + H+ + NADPH | cytoplasm | 1.1.1.86 | 1284825.3.3035.peg | -
LPAMS: Lipoamide synthase | S-Acetyldihydrolipoamide + Thiamine diphosphate -> Hydroxy ethyl Thiamin diphosphate + lipoamide | cytoplasm | 1.2.4.1 | HK37_RS01460 | -
IPMDr: 3-isopropylmalate dehydrogenase (EC 1.1.1.85) | 3-Carboxy-2-hydroxy-4-methylpentanoate + NAD+ <-> 3-Carboxy-4-methyl-2-oxopentanoate + H+ + NADH | cytoplasm | 1.1.1.85 | 1284825.3.5130.peg | -
OMCDC: 2-Oxo-4-methyl-3-carboxypentanoate decarboxylation | 3-Carboxy-4-methyl-2-oxopentanoate + H+ -> 4-methyl-2-oxopentanoate + CO2 | cytoplasm | 1.1.1.85 | - | -
IPPMIa: 3-isopropylmalate dehydratase | 3-Carboxy-2-hydroxy-4-methylpentanoate <-> 2-Isopropylmaleate + H2O | cytoplasm | 4.2.1.33 | 1284825.3.5131_15.peg or 1284825.3.5132_16.peg | -
IPPMIb: 2-isopropylmalate hydratase | 2-Isopropylmaleate + H2O <-> 3-Carboxy-3-hydroxy-4-methylpentanoate | cytoplasm | 4.2.1.33 | 1284825.3.5131_15.peg or 1284825.3.5132_16.peg | -
MACCOAT: 2-Methylacetyl-CoA thiolase | 2-methylacetoacetyl-CoA(4-) + CoA -> Acetyl-CoA + Propanoyl-CoA | cytoplasm | 2.3.1.16 | HK37_RS18315 or WP_004151639.1 or HK37_RS05730 or HK37_RS26515 or HK37_RS07460 or HK37_RS14630 | -
MMCOAHL: (2R,3S)-2-methylmalyl-CoA hydro-lyase (2-methylfumaryl-CoA-forming) | L-erythro-3-Methylmalyl-CoA <-> H2O + H+ + Mesaconyl-CoA | cytoplasm | - | HK37_RS14625 or HK37_RS26520 | -
MMSAD2: methylmalonate-semialdehyde dehydrogenase (propanol) | CoA + NAD+ + Propanal -> H+ + NADH + Propanoyl-CoA | cytoplasm | 1.2.1.27 | HK37_RS07735 | -
MMSAD3: methylmalonate-semialdehyde dehydrogenase (malonic semialdehyde) | CoA + 3-oxopropanoate + NAD+ -> Acetyl-CoA + CO2 + NADH | cytoplasm | 1.2.1.27 | HK37_RS24800 | -
OCOAT1: 3-oxoacid CoA-transferase (Succinyl-CoA: acetoacetate) | Acetoacetate + Succinyl-CoA -> Acetoacetyl-CoA + Succinate | cytoplasm | 2.8.3.5 | HK37_RS18310 or HK37_RS18305 | -